Carnitine shuttle (mitochondrial) in Homo sapiens
Subsystem of blankName (saracardoso/Metabolic_Models), a genome-scale metabolic model of Homo sapiens. It holds 112 reactions and 8 genes.

- CoA + O-butanoylcarnitine <=> butyryl-CoA + L-carnitine in the mitochondria. MAR00161 (EC 2.3.1.7), encoded by CRAT or CPT2. PMID 12133002, 4475632, 5810070.
- L-carnitine [cytosol] + O-butanoylcarnitine [mitochondria] <=> L-carnitine [mitochondria] + O-butanoylcarnitine [cytosol]. MAR00160, encoded by SLC25A20. PMID 14598172, 18406340, 6361812, 8132483, 1735445, 1988962, 2351134, 2355017, 7892212.
- L-carnitine [mitochondria] + L-octanoylcarnitine [cytosol] <=> L-carnitine [cytosol] + L-octanoylcarnitine [mitochondria]. MAR00162, encoded by SLC25A20. PMID 14598172, 18406340, 6361812, 8132483, 1735445, 1988962, 2351134, 2355017, 7892212.
- L-carnitine [cytosol] + O-propanoylcarnitine [mitochondria] => L-carnitine [mitochondria] + O-propanoylcarnitine [cytosol]. MAR02596, encoded by SLC25A20 or SLC25A29. PMID 14598172, 18406340, 6361812, 8132483, 1735445, 1988962, 2351134, 2355017, 7892212. Closed in the default model.
- CoA + L-octanoylcarnitine <=> L-carnitine + octanoyl-CoA in the mitochondria. MAR00163 (EC 2.3.1.137), encoded by CROT. PMID 1735445, 1988962, 2355017, 6361812, 7892212.
- L-carnitine [mitochondria] + O-acetylcarnitine [cytosol] => L-carnitine [cytosol] + O-acetylcarnitine [mitochondria]. MAR02592, encoded by SLC25A20 or SLC25A29. PMID 14598172, 18406340, 6361812, 8132483, 1735445, 1988962, 2351134, 2355017, 7892212. Closed in the default model.
- dodecanoylcarnitine [mitochondria] + L-carnitine [cytosol] <=> dodecanoylcarnitine [cytosol] + L-carnitine [mitochondria]. MAR02603, encoded by SLC22A9 or SLC22A1 or SLC25A20 or SLC25A29 or SLC22A4.
- CoA + O-acetylcarnitine <=> acetyl-CoA + L-carnitine in the mitochondria. MAR02593 (EC 2.3.1.7), encoded by CRAT or CPT2. PMID 14598172, 2351134, 6361812, 8132483.
- CoA + O-propanoylcarnitine <=> L-carnitine + propanoyl-CoA in the mitochondria. MAR02598 (EC 2.3.1.7), encoded by CRAT or CPT2. PMID 12133002, 4475632, 5810070.
- L-carnitine [mitochondria] + malonyl-carnitin [cytosol] => L-carnitine [cytosol] + malonyl-carnitin [mitochondria]. MAR02600, encoded by SLC22A9 or SLC22A1 or SLC25A20 or SLC25A29 or SLC22A4. PMID 14598172, 18406340, 6361812, 8132483, 1735445, 1988962, 2351134, 2355017, 7892212.
- L-carnitine [cytosol] + tridecanoylcarnitine [mitochondria] <=> L-carnitine [mitochondria] + tridecanoylcarnitine [cytosol]. MAR02606, encoded by SLC22A9 or SLC22A1 or SLC25A20 or SLC25A29 or SLC22A4.
- CoA + malonyl-carnitin <=> L-carnitine + malonyl-CoA in the mitochondria. MAR02601 (EC 2.3.1.7), encoded by CRAT or CPT2. PMID 1735445, 1988962, 2355017, 6361812, 7892212.
- CoA + dodecanoylcarnitine <=> lauroyl-CoA + L-carnitine in the mitochondria. MAR02604 (EC 2.3.1.7), encoded by CRAT or CPT2.
- CoA + tridecanoylcarnitine <=> L-carnitine + tridecanoyl-CoA in the mitochondria. MAR02607 (EC 2.3.1.7), encoded by CRAT or CPT2.
- L-carnitine [cytosol] + tetradecanoylcarnitine [mitochondria] <=> L-carnitine [mitochondria] + tetradecanoylcarnitine [cytosol]. MAR02609, encoded by SLC22A9 or SLC22A1 or SLC25A20 or SLC25A29 or SLC22A4.
- CoA + tetradecanoylcarnitine <=> L-carnitine + myristoyl-CoA in the mitochondria. MAR02610 (EC 2.3.1.7), encoded by CRAT or CPT2.
- L-carnitine [cytosol] + tetradecenoylcarnitine(5) [mitochondria] <=> L-carnitine [mitochondria] + tetradecenoylcarnitine(5) [cytosol]. MAR02612, encoded by SLC22A9 or SLC22A1 or SLC25A20 or SLC25A29 or SLC22A4.
- (9E)-tetradecenoyl-CoA + L-carnitine <=> CoA + tetradecenoylcarnitine(5) in the mitochondria. MAR02613 (EC 2.3.1.7), encoded by CRAT or CPT2.
- L-carnitine [cytosol] + tetradecenoylcarnitine(7) [mitochondria] <=> L-carnitine [mitochondria] + tetradecenoylcarnitine(7) [cytosol]. MAR02616, encoded by SLC22A9 or SLC22A1 or SLC25A20 or SLC25A29 or SLC22A4.
- (7Z)-tetradecenoyl-CoA + L-carnitine <=> CoA + tetradecenoylcarnitine(7) in the mitochondria. MAR02618 (EC 2.3.1.7), encoded by CRAT or CPT2.
- L-carnitine [cytosol] + tetradecenoylcarnitine(9) [mitochondria] <=> L-carnitine [mitochondria] + tetradecenoylcarnitine(9) [cytosol]. MAR02621, encoded by SLC22A9 or SLC22A1 or SLC25A20 or SLC25A29 or SLC22A4.
- 5-tetradecenoyl-CoA + L-carnitine <=> CoA + tetradecenoylcarnitine(9) in the mitochondria. MAR02622 (EC 2.3.1.7), encoded by CRAT or CPT2.
- CoA + pentadecanoylcarnitine <=> L-carnitine + pentadecanoyl-CoA in the mitochondria. MAR02625 (EC 2.3.1.7), encoded by CRAT or CPT2.
- CoA + L-palmitoylcarnitine <=> L-carnitine + palmitoyl-CoA in the mitochondria. MAR02630 (EC 2.3.1.7), encoded by CRAT or CPT2. PMID 1735445, 1988962, 2355017, 6361812, 7892212, 7711730.
- 7-hexadecenoyl-CoA + L-carnitine <=> CoA + hexadecenoylcarnitine(9) in the mitochondria. MAR02635 (EC 2.3.1.7), encoded by CRAT or CPT2.
- hexadecenoylcarnitine(9) [mitochondria] + L-carnitine [cytosol] => hexadecenoylcarnitine(9) [cytosol] + L-carnitine [mitochondria]. MAR02634, encoded by SLC22A9 or SLC22A1 or SLC25A20 or SLC25A29 or SLC22A4. Closed in the default model.
- CoA + palmitoleoyl-carnitine <=> L-carnitine + palmitoleoyl-CoA in the mitochondria. MAR02640 (EC 2.3.1.7), encoded by CRAT or CPT2. PMID 1735445, 1988962, 2355017, 6361812, 7892212.
- CoA + heptadecanoylcarnitine <=> heptadecanoyl-CoA + L-carnitine in the mitochondria. MAR02646 (EC 2.3.1.7), encoded by CRAT or CPT2.
- heptadecenoylcarnitine(7) [mitochondria] + L-carnitine [cytosol] <=> heptadecenoylcarnitine(7) [cytosol] + L-carnitine [mitochondria]. MAR02649, encoded by SLC22A9 or SLC22A1 or SLC25A20 or SLC25A29 or SLC22A4.
- (10Z)-heptadecenoyl-CoA + L-carnitine <=> CoA + heptadecenoylcarnitine(7) in the mitochondria. MAR02650 (EC 2.3.1.7), encoded by CRAT or CPT2.
- heptadecenoylcarnitine(8) [mitochondria] + L-carnitine [cytosol] <=> heptadecenoylcarnitine(8) [cytosol] + L-carnitine [mitochondria]. MAR02652, encoded by SLC22A9 or SLC22A1 or SLC25A20 or SLC25A29 or SLC22A4.
- 9-heptadecenoyl-CoA + L-carnitine <=> CoA + heptadecenoylcarnitine(8) in the mitochondria. MAR02653 (EC 2.3.1.7), encoded by CRAT or CPT2.
- CoA + stearoylcarnitine <=> L-carnitine + stearoyl-CoA in the mitochondria. MAR02656 (EC 2.3.1.7), encoded by CRAT or CPT2.
- (13Z)-octadecenoyl-CoA + L-carnitine <=> CoA + octadecenoylcarnitine(5) in the mitochondria. MAR02659 (EC 2.3.1.7), encoded by CRAT or CPT2.
- L-carnitine [cytosol] + octadecenoylcarnitine(5) [mitochondria] => L-carnitine [mitochondria] + octadecenoylcarnitine(5) [cytosol]. MAR02658, encoded by SLC22A9 or SLC22A1 or SLC25A20 or SLC25A29 or SLC22A4. Closed in the default model.
- L-carnitine [cytosol] + octadecenoylcarnitine(7) [mitochondria] <=> L-carnitine [mitochondria] + octadecenoylcarnitine(7) [cytosol]. MAR02661, encoded by SLC22A9 or SLC22A1 or SLC25A20 or SLC25A29 or SLC22A4.
- CoA + octadecenoylcarnitine(7) <=> cis-vaccenoyl-CoA + L-carnitine in the mitochondria. MAR02662 (EC 2.3.1.7), encoded by CRAT or CPT2.
- L-carnitine [cytosol] + L-oleoylcarnitine [mitochondria] <=> L-carnitine [mitochondria] + L-oleoylcarnitine [cytosol]. MAR02664, encoded by SLC22A9 or SLC22A1 or SLC25A20 or SLC25A29 or SLC22A4. PMID 14598172, 18406340, 6361812, 8132483, 1735445, 1988962, 2351134, 2355017, 7892212.
- CoA + L-oleoylcarnitine <=> L-carnitine + oleoyl-CoA in the mitochondria. MAR02665 (EC 2.3.1.7), encoded by CRAT or CPT2. PMID 1735445, 1988962, 2355017, 6361812, 7892212.
- (9E)-octadecenoylcarnitine [cytosol] + L-carnitine [mitochondria] => (9E)-octadecenoylcarnitine [mitochondria] + L-carnitine [cytosol]. MAR02667, encoded by SLC22A9 or SLC22A1 or SLC25A20 or SLC25A29 or SLC22A4. Closed in the default model.
- (9E)-octadecenoyl-CoA + L-carnitine <=> (9E)-octadecenoylcarnitine + CoA in the mitochondria. MAR02668 (EC 2.3.1.7), encoded by CRAT or CPT2.
- L-carnitine [cytosol] + pentadecanoylcarnitine [mitochondria] => L-carnitine [mitochondria] + pentadecanoylcarnitine [cytosol]. MAR02624, encoded by SLC22A9 or SLC22A1 or SLC25A20 or SLC25A29 or SLC22A4. Closed in the default model.
- L-carnitine [cytosol] + octadecenoylcarnitine(11) [mitochondria] <=> L-carnitine [mitochondria] + octadecenoylcarnitine(11) [cytosol]. MAR02670, encoded by SLC22A9 or SLC22A1 or SLC25A20 or SLC25A29 or SLC22A4.
- (7Z)-octadecenoyl-CoA + L-carnitine <=> CoA + octadecenoylcarnitine(11) in the mitochondria. MAR02671 (EC 2.3.1.7), encoded by CRAT or CPT2.
- (6Z,9Z)-octadecadienoylcarnitine [cytosol] + L-carnitine [mitochondria] => (6Z,9Z)-octadecadienoylcarnitine [mitochondria] + L-carnitine [cytosol]. MAR02673, encoded by SLC22A9 or SLC22A1 or SLC25A20 or SLC25A29 or SLC22A4. Closed in the default model.
- (6Z,9Z)-octadecadienoyl-CoA + L-carnitine <=> (6Z,9Z)-octadecadienoylcarnitine + CoA in the mitochondria. MAR02674 (EC 2.3.1.7), encoded by CRAT or CPT2.
- L-carnitine [cytosol] + L-palmitoylcarnitine [mitochondria] => L-carnitine [mitochondria] + L-palmitoylcarnitine [cytosol]. MAR02629, encoded by SLC22A9 or SLC22A1 or SLC25A20 or SLC25A29 or SLC22A4. PMID 14598172, 18406340, 6361812, 8132483, 1735445, 1988962, 2351134, 2355017, 7892212, 9399886. Closed in the default model.
- L-carnitine [cytosol] + nonadecanoylcarnitine [mitochondria] <=> L-carnitine [mitochondria] + nonadecanoylcarnitine [cytosol]. MAR02676, encoded by SLC22A9 or SLC22A1 or SLC25A20 or SLC25A29 or SLC22A4.
- CoA + nonadecanoylcarnitine <=> L-carnitine + nonadecanoyl-CoA in the mitochondria. MAR02677 (EC 2.3.1.7), encoded by CRAT or CPT2.
- CoA + eicosanoylcarnitine <=> eicosanoyl-CoA + L-carnitine in the mitochondria. MAR02680 (EC 2.3.1.7), encoded by CRAT or CPT2.
- eicosenoylcarnitine(7) [mitochondria] + L-carnitine [cytosol] <=> eicosenoylcarnitine(7) [cytosol] + L-carnitine [mitochondria]. MAR02682, encoded by SLC22A9 or SLC22A1 or SLC25A20 or SLC25A29 or SLC22A4.
- (13Z)-eicosenoyl-CoA + L-carnitine <=> CoA + eicosenoylcarnitine(7) in the mitochondria. MAR02683 (EC 2.3.1.7), encoded by CRAT or CPT2.
- eicosenoylcarnitine(9) [mitochondria] + L-carnitine [cytosol] <=> eicosenoylcarnitine(9) [cytosol] + L-carnitine [mitochondria]. MAR02685, encoded by SLC22A9 or SLC22A1 or SLC25A20 or SLC25A29 or SLC22A4.
- (11Z)-eicosenoyl-CoA + L-carnitine <=> CoA + eicosenoylcarnitine(9) in the mitochondria. MAR02686 (EC 2.3.1.7), encoded by CRAT or CPT2.
- eicosenoylcarnitine(11) [mitochondria] + L-carnitine [cytosol] <=> eicosenoylcarnitine(11) [cytosol] + L-carnitine [mitochondria]. MAR02688, encoded by SLC22A9 or SLC22A1 or SLC25A20 or SLC25A29 or SLC22A4.
- 9-eicosenoyl-CoA + L-carnitine <=> CoA + eicosenoylcarnitine(11) in the mitochondria. MAR02689 (EC 2.3.1.7), encoded by CRAT or CPT2.
- (8Z,11Z)-eicosadienoylcarnitine [cytosol] + L-carnitine [mitochondria] <=> (8Z,11Z)-eicosadienoylcarnitine [mitochondria] + L-carnitine [cytosol]. MAR02691, encoded by SLC22A9 or SLC22A1 or SLC25A20 or SLC25A29 or SLC22A4.
- (8Z,11Z)-eicosadienoyl-CoA + L-carnitine <=> (8Z,11Z)-eicosadienoylcarnitine + CoA in the mitochondria. MAR02692 (EC 2.3.1.7), encoded by CRAT or CPT2.
- L-carnitine [cytosol] + palmitoleoyl-carnitine [mitochondria] => L-carnitine [mitochondria] + palmitoleoyl-carnitine [cytosol]. MAR02638, encoded by SLC22A9 or SLC22A1 or SLC25A20 or SLC25A29 or SLC22A4. PMID 14598172, 18406340, 6361812, 8132483, 1735445, 1988962, 2351134, 2355017, 7892212. Closed in the default model.
- (5Z,8Z,11Z)-eicosatrienoylcarnitine [cytosol] + L-carnitine [mitochondria] <=> (5Z,8Z,11Z)-eicosatrienoylcarnitine [mitochondria] + L-carnitine [cytosol]. MAR02695, encoded by SLC22A9 or SLC22A1 or SLC25A20 or SLC25A29 or SLC22A4.
- (5Z,8Z,11Z)-eicosatrienoyl-CoA + L-carnitine <=> (5Z,8Z,11Z)-eicosatrienoylcarnitine + CoA in the mitochondria. MAR02697 (EC 2.3.1.7), encoded by CRAT or CPT2.
- heptadecanoylcarnitine [mitochondria] + L-carnitine [cytosol] => heptadecanoylcarnitine [cytosol] + L-carnitine [mitochondria]. MAR02644, encoded by SLC22A9 or SLC22A1 or SLC25A20 or SLC25A29 or SLC22A4. Closed in the default model.
- heneicosanoylcarnitine [mitochondria] + L-carnitine [cytosol] <=> heneicosanoylcarnitine [cytosol] + L-carnitine [mitochondria]. MAR02700, encoded by SLC22A9 or SLC22A1 or SLC25A20 or SLC25A29 or SLC22A4.
- CoA + heneicosanoylcarnitine <=> heneicosanoyl-CoA + L-carnitine in the mitochondria. MAR02701 (EC 2.3.1.7), encoded by CRAT or CPT2.
- docosanoylcarnitine [mitochondria] + L-carnitine [cytosol] <=> docosanoylcarnitine [cytosol] + L-carnitine [mitochondria]. MAR02703, encoded by SLC22A9 or SLC22A1 or SLC25A20 or SLC25A29 or SLC22A4.
- CoA + docosanoylcarnitine <=> docosanoyl-CoA + L-carnitine in the mitochondria. MAR02704 (EC 2.3.1.7), encoded by CRAT or CPT2.
- docosenoylcarnitine [mitochondria] + L-carnitine [cytosol] <=> docosenoylcarnitine [cytosol] + L-carnitine [mitochondria]. MAR02706, encoded by SLC22A9 or SLC22A1 or SLC25A20 or SLC25A29 or SLC22A4.
- (13Z)-docosenoyl-CoA + L-carnitine <=> CoA + docosenoylcarnitine in the mitochondria. MAR02707 (EC 2.3.1.7), encoded by CRAT or CPT2.
- docosenoylcarnitine(11) [mitochondria] + L-carnitine [cytosol] <=> docosenoylcarnitine(11) [cytosol] + L-carnitine [mitochondria]. MAR02709, encoded by SLC22A9 or SLC22A1 or SLC25A20 or SLC25A29 or SLC22A4.
- (11Z)-docosenoyl-CoA + L-carnitine <=> CoA + docosenoylcarnitine(11) in the mitochondria. MAR02710 (EC 2.3.1.7), encoded by CRAT or CPT2.
- L-carnitine [cytosol] + octadecatrienoylcarnitine [mitochondria] <=> L-carnitine [mitochondria] + octadecatrienoylcarnitine [cytosol]. MAR02712, encoded by SLC22A9 or SLC22A1 or SLC25A20 or SLC25A29 or SLC22A4.
- CoA + octadecatrienoylcarnitine <=> L-carnitine + linolenoyl-CoA in the mitochondria. MAR02713 (EC 2.3.1.7), encoded by CRAT or CPT2.
- (6Z,9Z,12Z,15Z)-octadecatetraenoylcarnitine [cytosol] + L-carnitine [mitochondria] <=> (6Z,9Z,12Z,15Z)-octadecatetraenoylcarnitine [mitochondria] + L-carnitine [cytosol]. MAR02715, encoded by SLC22A9 or SLC22A1 or SLC25A20 or SLC25A29 or SLC22A4.
- (6Z,9Z,12Z,15Z)-octadecatetraenoyl-CoA + L-carnitine <=> (6Z,9Z,12Z,15Z)-octadecatetraenoylcarnitine + CoA in the mitochondria. MAR02716 (EC 2.3.1.7), encoded by CRAT or CPT2.
- L-carnitine [cytosol] + stearoylcarnitine [mitochondria] => L-carnitine [mitochondria] + stearoylcarnitine [cytosol]. MAR02655, encoded by SLC22A9 or SLC22A1 or SLC25A20 or SLC25A29 or SLC22A4. Closed in the default model.
- (8Z,11Z,14Z,17Z)-eicosatetraenoylcarnitine [cytosol] + L-carnitine [mitochondria] => (8Z,11Z,14Z,17Z)-eicosatetraenoylcarnitine [mitochondria] + L-carnitine [cytosol]. MAR02718, encoded by SLC22A9 or SLC22A1 or SLC25A20 or SLC25A29 or SLC22A4. Closed in the default model.
- (8Z,11Z,14Z,17Z)-eicosatetraenoyl-CoA + L-carnitine <=> (8Z,11Z,14Z,17Z)-eicosatetraenoylcarnitine + CoA in the mitochondria. MAR02719 (EC 2.3.1.7), encoded by CRAT or CPT2.
- eicosanoylcarnitine [mitochondria] + L-carnitine [cytosol] => eicosanoylcarnitine [cytosol] + L-carnitine [mitochondria]. MAR02679, encoded by SLC22A9 or SLC22A1 or SLC25A20 or SLC25A29 or SLC22A4. Closed in the default model.
- (5Z,8Z,11Z,14Z,17Z)-eicosapentaenoylcarnitine [cytosol] + L-carnitine [mitochondria] => (5Z,8Z,11Z,14Z,17Z)-eicosapentaenoylcarnitine [mitochondria] + L-carnitine [cytosol]. MAR02722, encoded by SLC22A9 or SLC22A1 or SLC25A20 or SLC25A29 or SLC22A4. Closed in the default model.
- (5Z,8Z,11Z,14Z,17Z)-eicosapentaenoyl-CoA + L-carnitine <=> (5Z,8Z,11Z,14Z,17Z)-eicosapentaenoylcarnitine + CoA in the mitochondria. MAR02724 (EC 2.3.1.7), encoded by CRAT or CPT2.
- (7Z,10Z,13Z,16Z,19Z)-docosapentaenoylcarnitine [cytosol] + L-carnitine [mitochondria] <=> (7Z,10Z,13Z,16Z,19Z)-docosapentaenoylcarnitine [mitochondria] + L-carnitine [cytosol]. MAR02727, encoded by SLC22A9 or SLC22A1 or SLC25A20 or SLC25A29 or SLC22A4.
- (7Z,10Z,13Z,16Z,19Z)-docosapentaenoyl-CoA + L-carnitine <=> (7Z,10Z,13Z,16Z,19Z)-docosapentaenoylcarnitine + CoA in the mitochondria. MAR02729 (EC 2.3.1.7), encoded by CRAT or CPT2.
- docosahexaenoylcarnitine [mitochondria] + L-carnitine [cytosol] => docosahexaenoylcarnitine [cytosol] + L-carnitine [mitochondria]. MAR02731, encoded by SLC22A9 or SLC22A1 or SLC25A20 or SLC25A29 or SLC22A4. Closed in the default model.
- (4Z,7Z,10Z,13Z,16Z,19Z)-docosahexaenoyl-CoA + L-carnitine <=> CoA + docosahexaenoylcarnitine in the mitochondria. MAR02732 (EC 2.3.1.7), encoded by CRAT or CPT2.
- (11Z,14Z,17Z)-eicosatrienoylcarnitine [cytosol] + L-carnitine [mitochondria] <=> (11Z,14Z,17Z)-eicosatrienoylcarnitine [mitochondria] + L-carnitine [cytosol]. MAR02734, encoded by SLC22A9 or SLC22A1 or SLC25A20 or SLC25A29 or SLC22A4.
- (11Z,14Z,17Z)-eicosatrienoyl-CoA + L-carnitine <=> (11Z,14Z,17Z)-eicosatrienoylcarnitine + CoA in the mitochondria. MAR02735 (EC 2.3.1.7), encoded by CRAT or CPT2.
- 13,16,19-docosatrienoylcarnitine [cytosol] + L-carnitine [mitochondria] <=> 13,16,19-docosatrienoylcarnitine [mitochondria] + L-carnitine [cytosol]. MAR02737, encoded by SLC22A9 or SLC22A1 or SLC25A20 or SLC25A29 or SLC22A4.
- 13,16,19-docosatrienoyl-CoA + L-carnitine <=> 13,16,19-docosatrienoylcarnitine + CoA in the mitochondria. MAR02738 (EC 2.3.1.7), encoded by CRAT or CPT2.
- 10,13,16,19-docosatetraenoylcarnitine [cytosol] + L-carnitine [mitochondria] <=> 10,13,16,19-docosatetraenoylcarnitine [mitochondria] + L-carnitine [cytosol]. MAR02740, encoded by SLC22A9 or SLC22A1 or SLC25A20 or SLC25A29 or SLC22A4.
- 10,13,16,19-docosatetraenoyl-CoA + L-carnitine <=> 10,13,16,19-docosatetraenoylcarnitine + CoA in the mitochondria. MAR02741 (EC 2.3.1.7), encoded by CRAT or CPT2.
- L-carnitine [cytosol] + linoleic-carnitine [mitochondria] => L-carnitine [mitochondria] + linoleic-carnitine [cytosol]. MAR02744, encoded by SLC22A9 or SLC22A1 or SLC25A20 or SLC25A29 or SLC22A4. Closed in the default model.
- CoA + gamma-linolenoylcarnitine <=> gamma-linolenoyl-CoA + L-carnitine in the mitochondria. MAR02750 (EC 2.3.1.7), encoded by CRAT or CPT2.
- CoA + eicosatrienoylcarnitine <=> dihomo-gamma-linolenoyl-CoA + L-carnitine in the mitochondria. MAR02754 (EC 2.3.1.7), encoded by CRAT or CPT2.
- arachidonyl-carnitine + CoA <=> arachidonyl-CoA + L-carnitine in the mitochondria. MAR02758 (EC 2.3.1.7), encoded by CRAT or CPT2.
- (7Z,10Z,13Z,16Z)-docosatetraenoyl-CoA + L-carnitine <=> CoA + ocosatetraenoylcarnitine in the mitochondria. MAR02761 (EC 2.3.1.7), encoded by CRAT or CPT2.
- L-carnitine [cytosol] + ocosatetraenoylcarnitine [mitochondria] => L-carnitine [mitochondria] + ocosatetraenoylcarnitine [cytosol]. MAR02760, encoded by SLC22A9 or SLC22A1 or SLC25A20 or SLC25A29 or SLC22A4. Closed in the default model.
- (4Z,7Z,10Z,13Z,16Z)-docosapentaenoylcarnitine [cytosol] + L-carnitine [mitochondria] => (4Z,7Z,10Z,13Z,16Z)-docosapentaenoylcarnitine [mitochondria] + L-carnitine [cytosol]. MAR02764, encoded by SLC22A9 or SLC22A1 or SLC25A20 or SLC25A29 or SLC22A4. Closed in the default model.
- (4Z,7Z,10Z,13Z,16Z)-docosapentaenoyl-CoA + L-carnitine <=> (4Z,7Z,10Z,13Z,16Z)-docosapentaenoylcarnitine + CoA in the mitochondria. MAR02766 (EC 2.3.1.7), encoded by CRAT or CPT2.
- gamma-linolenoylcarnitine [mitochondria] + L-carnitine [cytosol] => gamma-linolenoylcarnitine [cytosol] + L-carnitine [mitochondria]. MAR02748, encoded by SLC22A9 or SLC22A1 or SLC25A20 or SLC25A29 or SLC22A4. Closed in the default model.
- eicosadienoylcarnitine [mitochondria] + L-carnitine [cytosol] <=> eicosadienoylcarnitine [cytosol] + L-carnitine [mitochondria]. MAR02769, encoded by SLC22A9 or SLC22A1 or SLC25A20 or SLC25A29 or SLC22A4.
- (11Z,14Z)-eicosadienoyl-CoA + L-carnitine <=> CoA + eicosadienoylcarnitine in the mitochondria. MAR02770 (EC 2.3.1.7), encoded by CRAT or CPT2.
- (13Z,16Z)-docosadienoylcarnitine [cytosol] + L-carnitine [mitochondria] <=> (13Z,16Z)-docosadienoylcarnitine [mitochondria] + L-carnitine [cytosol]. MAR02772, encoded by SLC22A9 or SLC22A1 or SLC25A20 or SLC25A29 or SLC22A4.
- (13Z,16Z)-docosadienoyl-CoA + L-carnitine <=> (13Z,16Z)-docosadienoylcarnitine + CoA + H+ in the mitochondria. MAR02773 (EC 2.3.1.7), encoded by CRAT or CPT2.
- eicosatrienoylcarnitine [mitochondria] + L-carnitine [cytosol] => eicosatrienoylcarnitine [cytosol] + L-carnitine [mitochondria]. MAR02753, encoded by SLC22A9 or SLC22A1 or SLC25A20 or SLC25A29 or SLC22A4. Closed in the default model.
- 10,13,16-docosatrienoylcarnitine [cytosol] + L-carnitine [mitochondria] <=> 10,13,16-docosatrienoylcarnitine [mitochondria] + L-carnitine [cytosol]. MAR02775, encoded by SLC22A9 or SLC22A1 or SLC25A20 or SLC25A29 or SLC22A4.
- 10,13,16-docosatrienoyl-CoA + L-carnitine <=> 10,13,16-docosatrienoylcarnitine + CoA in the mitochondria. MAR02776 (EC 2.3.1.7), encoded by CRAT or CPT2.
- arachidonyl-carnitine [mitochondria] + L-carnitine [cytosol] => arachidonyl-carnitine [cytosol] + L-carnitine [mitochondria]. MAR02757, encoded by SLC22A9 or SLC22A1 or SLC25A20 or SLC25A29 or SLC22A4. Closed in the default model.
- 4(R),8-dimethyl-nonanoyl-CoA + L-carnitine <=> 4,8-dimethylnonanoylcarnitine + CoA in the mitochondria. MAR03519, no gene assigned.
- 4,8-dimethylnonanoylcarnitine [cytosol] + L-carnitine [mitochondria] => 4,8-dimethylnonanoylcarnitine [mitochondria] + L-carnitine [cytosol]. MAR03520, no gene assigned. Closed in the default model.
- 2(S),6-dimethyl-heptanoyl-CoA + L-carnitine <=> 2,6-dimethylheptanoyl-carnitine + CoA in the mitochondria. MAR08417, no gene assigned.
- 2,6-dimethylheptanoyl-carnitine [cytosol] + L-carnitine [mitochondria] => 2,6-dimethylheptanoyl-carnitine [mitochondria] + L-carnitine [cytosol]. MAR08418, no gene assigned. Closed in the default model.
- CoA + linoleic-carnitine => L-carnitine + linoleoyl-CoA in the mitochondria. MAR02745 (EC 2.3.1.7), encoded by CRAT or CPT2.